One subsystem of AGORA2 Acinetobacter baumannii AB0057, a genome-scale metabolic model of Acinetobacter baumannii AB0057, version 2.01: 11 reactions and 19 genes.

1. Alanine Racemase, EC 5.1.1.1
   L-alanine <-> D-alanine  (cytosol)
   Genes: 480119.5.143.peg or 480119.5.2427.peg

2. D-alanine--D-alanine ligase (EC 6.3.2.4)
   2 D-alanine + ATP -> ADP + D-Alanyl-D-alanine + H+ + phosphate  (cytosol)

3. D-Amino acid dehydrogenase, EC 1.4.99.1
   D-alanine + FAD + H2O -> FADH2 + Ammonium + Pyruvate  (cytosol)
   Genes: g.1744.peg.1755 or g.1744.peg.793

4. ala-L[c]:3-oxopropanoate aminotransferase, EC 2.6.1.18
   2-methyl-3-oxopropanoate + L-alanine <-> (S)-3-aminoisobutyric acid + Pyruvate  (cytosol)
   Genes: g.1744.peg.1244

5. N-Acetyl-L-Aspartate Amidohydrolase, EC 3.5.1.15
   N-acetyl-L-aspartate(2-) + H2O -> Acetate + L-aspartate  (cytosol)
   Genes: g.1744.peg.3359

6. Argininosuccinate Synthase, EC 6.3.4.5
   L-aspartate + ATP + L-citrulline -> AMP + N(omega)-(L-Arginino)succinate + H+ + Diphosphate  (cytosol)
   Genes: 480119.5.1129_23.peg

7. Argininosuccinate Lyase, EC 4.3.2.1
   N(omega)-(L-Arginino)succinate <-> L-arginine + Fumarate  (cytosol)
   Genes: 480119.5.2767_25.peg or 480119.5.345_26.peg

8. Asparagine Synthase (Glutamine-Hydrolysing), EC 6.3.5.4
   L-aspartate + ATP + L-glutamine + H2O -> AMP + L-asparagine + L-glutamate + H+ + Diphosphate  (cytosol)

9. L-Asparagine Amidohydrolase / Cyanoamino Acid Metabolism / Nitrogen Metabolism Ec:3.5.1.1 Ec:3.5.1.38
   L-asparagine + H2O -> L-aspartate + Ammonium  (cytosol)
   Genes: 480119.5.1650_15.peg or 480119.5.495_16.peg

10. L-aspartase, EC 4.3.1.1
   L-aspartate -> Fumarate + Ammonium  (cytosol)
   Genes: 480119.5.peg.1197

11. Aspartate Transaminase, EC 2.6.1.1
   2-Oxoglutarate + L-aspartate <-> L-glutamate + Oxaloacetate  (cytosol)
   Genes: 480119.5.1604.peg or 480119.5.2263.peg or 480119.5.242.peg or 480119.5.2562.peg or 480119.5.2847.peg or 480119.5.3677.peg or 480119.5.3745.peg

Genes: 480119.5.143.peg, 480119.5.2427.peg, 480119.5.2767_25.peg, 480119.5.345_26.peg, 480119.5.1129_23.peg, 480119.5.peg.1197, 480119.5.1604.peg, 480119.5.2263.peg, 480119.5.242.peg, 480119.5.2562.peg, 480119.5.2847.peg, 480119.5.3677.peg, 480119.5.3745.peg, g.1744.peg.1755, g.1744.peg.793, g.1744.peg.1244, g.1744.peg.3359, 480119.5.1650_15.peg, 480119.5.495_16.peg

Subsystem: Alanine and aspartate metabolism